Achromobacter xylosoxidans GCA_001299035.1 (cristalzucsd/Achromobacter_xylosoxidans): Anaplerotic Reactions
Organism: Achromobacter xylosoxidans
7 reactions and 10 genes.
The model file names no subsystems; reactions are grouped by the subsystem or pathway that their identifiers have in BiGG, VMH, KEGG or MetaCyc, so a group may be only a fragment of its pathway.

1. Malate synthase (MALS), EC 2.3.3.9
   Acetyl-CoA + Glyoxylate + H2O -> H+ + L-Malate + CoA  (cytoplasm)
   Genes: G_CUJ33269__46__1 [CUJ33269.1]

2. Malic enzyme (NAD) (ME1), EC 1.1.1.38, 1.1.1.39
   NAD+ + L-Malate -> Pyruvate + NADH + CO2  (cytoplasm)
   Genes: G_CUJ04466__46__1 [CUJ04466.1] or G_CUI63189__46__1 [CUI63189.1]

3. Malic enzyme (NADP) (ME2), EC 1.1.1.40
   L-Malate + NADP+ -> NADPH + Pyruvate + CO2  (cytoplasm)
   Genes: G_CUJ04218__46__1 [CUJ04218.1] or G_CUI75147__46__1 [CUI75147.1] or G_CUI75147__46__1 [CUI75147.1]

4. Inorganic triphosphatase (PPA2), EC 3.6.1.25
   Inorganic triphosphate + H2O -> H+ + Phosphate + Diphosphate  (cytoplasm)
   Genes: G_CUI71203__46__1 [CUI71203.1] or G_CUJ18869__46__1 [CUJ18869.1]

5. Inorganic diphosphatase (PPA), EC 3.6.1.1
   Diphosphate + H2O -> H+ + 2 Phosphate  (cytoplasm)
   Genes: G_CUI98682__46__1 [CUI98682.1]

6. Phosphoenolpyruvate carboxykinase (PPCK), EC 4.1.1.49
   ATP + Oxaloacetate -> Phosphoenolpyruvate + ADP + CO2  (cytoplasm)
   Genes: G_CUJ73098__46__1 [CUJ73098.1]

7. Phosphoenolpyruvate carboxylase (PPC), EC 4.1.1.31
   Phosphoenolpyruvate + H2O + CO2 -> H+ + Phosphate + Oxaloacetate  (cytoplasm)
   Genes: G_CUJ40905__46__1 [CUJ40905.1]